Histidine Biosynthesis (SMP0395076)

Organism: Acinetobacter haemolyticus NIPH 261
Category: Metabolite Pathway / Metabolic
Propagated by homology from SMP0000830

Description:
Histidine biosynthesis starts with a product of PRPP biosynthesis pathway, phosphoribosyl pyrophosphate which interacts with a hydrogen ion through an ATP phosphoribosyltransferase resulting in an pyrophosphate and a phosphoribosyl-ATP. The phosphoribosyl-ATP interacts with water through a phosphoribosyl-AMP cyclohydrolase / phosphoribosyl-ATP pyrophosphatase resulting in the release of pyrophosphate, hydrogen ion and a phosphoribosyl-AMP. The same enzyme proceeds to interact with phosphoribosyl-AMP and water resulting in a 1-(5'-Phosphoribosyl)-5-amino-4-imidazolecarboxamide. The product is then isomerized by a N-(5'-phospho-L-ribosyl-formimino)-5-amino-1-(5'-phosphoribosyl)-4-imidazolecarboxamide isomerase resulting in a PhosphoribosylformiminoAICAR-phosphate, which reacts with L-glutamine through an imidazole glycerol phosphate synthase resulting in a L-glutamic acid, hydrogen ion, 5-aminoimidazole-4-carboxamide and a D-erythro-imidazole-glycerol-phosphate. D-erythro-imidazole-glycerol-phosphate reacts with a imidazoleglycerol-phosphate dehydratase / histidinol-phosphatase, dehydrating the compound and resulting in a imidazole acetol-phosphate. Next, imidazole acetol-phosphate reacts with L-glutamic acid through a histidinol-phosphate aminotransferase, releasing oxoglutaric acid and L-histidinol-phosphate. The latter compound interacts with water and a imidazoleglycerol-phosphate dehydratase / histidinol-phosphatase resulting in L-histidinol and phosphate. L-histidinol interacts with a NAD-driven histidinol dehydrogenase resulting in a Histidinal. Histidinal in turn reacts with water in a NAD driven histidinal dehydrogenase resulting in L-Histidine. L-Histidine then represses ATP phosphoribosyltransferase, regulation its own biosynthesis.